Arginine and proline metabolism in Anaerobacillus macyae DSM 16346
Subsystem of EMBL GEMs Anaerobacillus macyae DSM 16346, a genome-scale metabolic model of Anaerobacillus macyae DSM 16346. It holds 32 reactions and 33 genes.
The model file names no subsystems; reactions are grouped by the subsystem or pathway that their identifiers have in BiGG, VMH, KEGG or MetaCyc, so a group may be only a fragment of its pathway.

reaction | equation | compartment | EC | gene rule | PMID
Adenosylmethionine decarboxylase | S-Adenosyl-L-methionine + H+ -> S-Adenosylmethioninamine + CO2 | cytosol | 4.1.1.50 | speD [WP_048312385_1] | -
Spermidine synthase | S-Adenosylmethioninamine + Putrescine -> 5-Methylthioadenosine + H+ + Spermidine | cytosol | 2.5.1.16 | speE [WP_048311327_1] or WP_048311616.1 or PQ475_RS15855 [WP_048312345_1] | -
Methylthioadenosine nucleosidase | 5-Methylthioadenosine + H2O -> 5-Methylthio-D-ribose + Adenine | cytosol | 3.2.2.9 | mtnN [WP_048312704_1] | -
5-methylthioribose kinase | 5-Methylthio-D-ribose + ATP -> ADP + H+ + 5-Methylthio-5-deoxy-D-ribose 1-phosphate | cytosol | 2.7.1.100 | - | -
5-methylthioribose-1-phosphate isomerase | 5-Methylthio-5-deoxy-D-ribose 1-phosphate <-> 5-Methylthio-5-deoxy-D-ribulose 1-phosphate | cytosol | 5.3.1.23 | - | -
5-Methylthio-5-deoxy-D-ribulose 1-phosphate dehydratase | 5-Methylthio-5-deoxy-D-ribulose 1-phosphate -> H2O + 2,3-diketo-5-methylthio-1-phosphopentane | cytosol | 4.2.1.109 | - | -
2,3-diketo-5-methylthio-1-phosphopentane degradation reaction | H2O + O2 + 2,3-diketo-5-methylthio-1-phosphopentane -> Formate + 2 H+ + Phosphate + 2-keto-4-methylthiobutyrate | cytosol | - | - | -
2-keto-4-methylthiobutyrate transamination | L-Glutamate + 2-keto-4-methylthiobutyrate -> 2-Oxoglutarate + L-Methionine | cytosol | 2.6.1.5, 2.6.1.57 | PQ475_RS02535 [WP_048313638_1] | -
4-aminobutyrate transaminase | 4-Aminobutanoate + 2-Oxoglutarate -> L-Glutamate + Succinic semialdehyde | cytosol | 2.6.1.19 | argD [WP_048309533_1] or WP_084006675.1 | -
N-acetylglutamate synthase | Acetyl-CoA + L-Glutamate -> N-Acetyl-L-glutamate + CoA + H+ | cytosol | 2.3.1.1 | PQ475_RS13600 [WP_048309011_1] or WP_048310836.1 | -
Acetylglutamate kinase | N-Acetyl-L-glutamate + ATP -> N-Acetyl-L-glutamyl 5-phosphate + ADP | cytosol | 2.7.2.8 | argB [WP_048309534_1] | -
N-acetyl-g-glutamyl-phosphate reductase | N-Acetyl-L-glutamate 5-semialdehyde + NADP+ + Phosphate <-> N-Acetyl-L-glutamyl 5-phosphate + H+ + NADPH | cytosol | 1.2.1.38 | argC [WP_084006385_1] | -
Acetylornithine transaminase | N2-Acetyl-L-ornithine + 2-Oxoglutarate <-> N-Acetyl-L-glutamate 5-semialdehyde + L-Glutamate | cytosol | 2.6.1.11 | argD [WP_048309533_1] or WP_084006675.1 | -
Glutamate 5-kinase | ATP + L-Glutamate -> ADP + L-Glutamate 5-phosphate | cytosol | 2.7.2.11 | proB [WP_048312156_1] or WP_084006573.1 | -
Glutamate-5-semialdehyde dehydrogenase | L-Glutamate 5-phosphate + H+ + NADPH -> L-Glutamate 5-semialdehyde + NADP+ + Phosphate | cytosol | 1.2.1.41 | PQ475_RS16615 [WP_048312155_1] | -
L-glutamate 5-semialdehyde dehydratase (spontaneous) | L-Glutamate 5-semialdehyde -> 1-Pyrroline-5-carboxylate + H+ + H2O | cytosol | - | none (spontaneous) | -
1-pyrroline-5-carboxylate dehydrogenase | 1-Pyrroline-5-carboxylate + 2 H2O + NAD+ -> L-Glutamate + H+ + NADH | cytosol | 1.5.1.12 | pruA [WP_048310632_1] | -
Pyrroline-5-carboxylate reductase | 1-Pyrroline-5-carboxylate + 2 H+ + NADPH -> NADP+ + L-Proline | cytosol | 1.5.1.2 | proC [WP_048312172_1] or comER [WP_048312749_1] or WP_084006487.1 or proC [WP_084006602_1] | -
Pyrroline-5-carboxylate reductase(nadh) | 1-Pyrroline-5-carboxylate + 2 H+ + NADH -> NAD+ + L-Proline | cytosol | 1.5.99.8 | proC [WP_048312172_1] | -
Succinate-semialdehyde dehydrogenase (NAD) | H2O + NAD+ + Succinic semialdehyde -> 2 H+ + NADH + Succinate | cytosol | 1.2.1.24 | PQ475_RS07575 [WP_048310121_1] | -
Succinate-semialdehyde dehydrogenase (NADP) | H2O + NADP+ + Succinic semialdehyde -> 2 H+ + NADPH + Succinate | cytosol | 1.2.1.79 | PQ475_RS07575 [WP_048310121_1] or PQ475_RS21265 [WP_048311209_1] | -
Ornithine transaminase | 2-Oxoglutarate + Ornithine -> L-Glutamate + L-Glutamate 5-semialdehyde | cytosol | 2.6.1.13 | argD [WP_048309533_1] | -
Putrescine Transaminase | 2-Oxoglutarate + Putrescine -> 4-Aminobutanal + L-Glutamate | cytosol | 2.6.1.82 | WP_084006675.1 | -
Aminobutyraldehyde dehydrogenase | 4-Aminobutanal + H2O + NAD+ -> 4-Aminobutanoate + 2 H+ + NADH | cytosol | 1.2.1.3 | PQ475_RS20990 [WP_048311259_1] or PQ475_RS16505 [WP_048312175_1] or PQ475_RS02950 [WP_048313230_1] | -
5  methylthioadenosine phosphorylase | 5-Methylthioadenosine + Phosphate -> Adenine + 5-Methylthio-5-deoxy-D-ribose 1-phosphate | cytosol | 2.4.2.28 | - | -
Aminopeptidase (pro-gly) | H2O + L-Prolinylglycine -> Glycine + L-Proline | cytosol | - | PQ475_RS13715 [WP_048308990_1] | -
Carbamoyl-phosphate synthase (glutamine-hydrolysing) | 2 ATP + L-Glutamine + H2O + Bicarbonate -> 2 ADP + Carbamoyl phosphate + L-Glutamate + 2 H+ + Phosphate | cytosol | 6.3.5.5 | (carB [WP_048309531_1] and PQ475_RS10730 [WP_048309532_1]) or (carB [WP_048309860_1] and PQ475_RS08840 [WP_048310911_1]) | -
Ornithine carbamoyltransferase | Carbamoyl phosphate + Ornithine <-> L-Citrulline + H+ + Phosphate | cytosol | 2.1.3.3 | argF [WP_048309530_1] | -
Argininosuccinate synthase | L-Aspartate + ATP + L-Citrulline -> AMP + N(omega)-(L-Arginino)succinate + H+ + Diphosphate | cytosol | 6.3.4.5 | PQ475_RS10745 [WP_048309529_1] | -
Argininosuccinate lyase | N(omega)-(L-Arginino)succinate <-> L-Arginine + Fumarate | cytosol | 4.3.2.1 | argH [WP_048309528_1] or argH [WP_048312091_1] | -
Arginine decarboxylase | L-Arginine + H+ -> Agmatine + CO2 | cytosol | 4.1.1.19 | PQ475_RS08360 [WP_048309962_1] | -
Agmatinase | Agmatine + H2O -> Putrescine + Urea | cytosol | 3.5.3.11 | speB [WP_048312814_1] | -

Genes: argD, WP_084006675.1, PQ475_RS20990, PQ475_RS16505, PQ475_RS02950, argB, PQ475_RS13600, WP_048310836.1, speD, speB, argC, PQ475_RS13715, PQ475_RS08360, argH, PQ475_RS10745, carB, PQ475_RS10730, PQ475_RS08840, PQ475_RS16615, proB, WP_084006573.1, mtnN, argF, pruA, proC, comER, WP_084006487.1, speE, WP_048311616.1, PQ475_RS15855, PQ475_RS07575, PQ475_RS21265, PQ475_RS02535